Cell Wall/Membrane/Envelope Metabolism in an organism or community that the file does not name
Subsystem of SRR9220622.asm1 (Gibbons-Lab/2021_microbiome_course_data), a genome-scale metabolic model of an organism or community that the file does not name. It holds 3 reactions and 3 genes.
The model file names no subsystems; reactions are grouped by the subsystem or pathway that their identifiers have in BiGG, VMH, KEGG or MetaCyc, so a group may be only a fragment of its pathway.

- H2O + 1D-myo-Inositol 1-phosphate => Myo-Inositol + Phosphate in the cytosol. Myo-inositol 1-phosphatase, encoded by k141_510_30.
- N-Acetyl-D-glucosamine 1-phosphate + UTP + H+ => Diphosphate + UDP-N-acetyl-D-glucosamine in the cytosol. UDP-N-acetylglucosamine diphosphorylase, encoded by k141_424_17.
- Phosphoenolpyruvate + UDP-N-acetyl-D-glucosamine => Phosphate + UDP-N-acetyl-3-O-(1-carboxyvinyl)-D-glucosamine in the cytosol. UDP-N-acetylglucosamine 1-carboxyvinyltransferase, encoded by k141_321_115.